A KEGG organism pathway
Organism: Prochlorococcus marinus NATL2A (Prokaryotes > Bacteria > Cyanobacteriota > Prochlorococcus)
The steps and any description are KEGG's general ones. This genome's genes are matched to them by orthology.

Reaction sequence 1
1. L-Arginine => Agmatine. L-Arginine <=> Agmatine + CO2 (R00566, EC 4.1.1.19). Catalysed by arginine decarboxylase: PMN2A_1378.
2. Agmatine => Putrescine. Agmatine + H2O <=> Putrescine + Urea (R01157, EC 3.5.3.11). Catalysed by agmatinase: PMN2A_1287.
3. New starting compound: S-Adenosyl-L-methionine => S-Adenosylmethioninamine. S-Adenosyl-L-methionine + H+ <=> S-Adenosylmethioninamine + CO2 (R00178, EC 4.1.1.50). Catalysed by S-adenosylmethionine decarboxylase: PMN2A_1144.
4. S-Adenosylmethioninamine + Putrescine => Spermidine. S-Adenosylmethioninamine + Putrescine <=> 5'-Methylthioadenosine + Spermidine (R01920, EC 2.5.1.16). Catalysed by spermidine synthase: PMN2A_1286.

Reaction sequence 2
1. L-Glutamate => L-Glutamyl 5-phosphate. ATP + L-Glutamate <=> ADP + L-Glutamyl 5-phosphate (R00239, EC 2.7.2.11). Catalysed by glutamate 5-kinase: PMN2A_0196.
2. L-Glutamyl 5-phosphate => L-Glutamate 5-semialdehyde. L-Glutamate 5-semialdehyde + Orthophosphate + NADP+ <=> L-Glutamyl 5-phosphate + NADPH + H+ (R03313, EC 1.2.1.41). Catalysed by glutamate-5-semialdehyde dehydrogenase: PMN2A_0026.
3. L-Glutamate 5-semialdehyde <=> (S)-1-Pyrroline-5-carboxylate. L-Glutamate 5-semialdehyde <=> (S)-1-Pyrroline-5-carboxylate + H2O (R03314). Non-enzymatic.
4. (S)-1-Pyrroline-5-carboxylate <=> L-Proline. L-Proline + NADP+ <=> (S)-1-Pyrroline-5-carboxylate + NADPH + H+ (R01251, EC 1.5.1.2). Catalysed by pyrroline-5-carboxylate reductase: PMN2A_1731.

Further reactions
* N4-Acetylaminobutanal => 4-Acetamidobutanoate. N4-Acetylaminobutanal + NAD+ + H2O <=> 4-Acetamidobutanoate + NADH + H+ (R05050, EC 1.2.1.3). Catalysed by aldehyde dehydrogenase (NAD+): PMN2A_1709.
* (S)-1-Pyrroline-5-carboxylate <=> L-Proline. L-Proline + NAD+ <=> (S)-1-Pyrroline-5-carboxylate + NADH + H+ (R01248, EC 1.5.1.2). Catalysed by pyrroline-5-carboxylate reductase: PMN2A_1731.
* 4-Aminobutyraldehyde => 4-Aminobutanoate. 4-Aminobutyraldehyde + NADP+ + H2O <=> 4-Aminobutanoate + NADPH + H+ (R01986, EC 1.2.1.3). Catalysed by aldehyde dehydrogenase (NAD+): PMN2A_1709.
* 4-Aminobutyraldehyde => 4-Aminobutanoate. 4-Aminobutyraldehyde + NAD+ + H2O <=> 4-Aminobutanoate + NADH + H+ (R02549, EC 1.2.1.3). Catalysed by aldehyde dehydrogenase (NAD+): PMN2A_1709.
* Creatinine <=> Creatine. Creatinine + H2O <=> Creatine (R01884, EC 3.5.2.10). Catalysed by creatinine amidohydrolase: PMN2A_1862.
* Creatinine => N-Methylhydantoin. Creatinine + H2O <=> N-Methylhydantoin + Ammonia (R02922, EC 3.5.4.21). Catalysed by cytosine/creatinine deaminase: PMN2A_0870.
* L-Proline => Hydroxyproline. L-Proline + 2-Oxoglutarate + Oxygen <=> Hydroxyproline + Succinate + CO2 (R01252, EC 1.14.11.2). Catalysed by prolyl 4-hydroxylase: PMN2A_0816.
* L-1-Pyrroline-3-hydroxy-5-carboxylate => Hydroxyproline. Hydroxyproline + NAD+ <=> L-1-Pyrroline-3-hydroxy-5-carboxylate + NADH + H+ (R03291, EC 1.5.1.2). Catalysed by pyrroline-5-carboxylate reductase: PMN2A_1731.
* L-1-Pyrroline-3-hydroxy-5-carboxylate => Hydroxyproline. Hydroxyproline + NADP+ <=> L-1-Pyrroline-3-hydroxy-5-carboxylate + NADPH + H+ (R03293, EC 1.5.1.2). Catalysed by pyrroline-5-carboxylate reductase: PMN2A_1731.
* L-erythro-4-Hydroxyglutamate => (4R)-4-Hydroxy-2-oxoglutarate. L-erythro-4-Hydroxyglutamate + 2-Oxoglutarate <=> (4R)-4-Hydroxy-2-oxoglutarate + L-Glutamate (R05052, EC 2.6.1.1). Catalysed by aspartate aminotransferase: PMN2A_0106.
* Peptide => L-Proline. Peptide + H2O <=> L-Proline + Peptide (R00135, EC 3.4.11.5). Catalysed by proline iminopeptidase: PMN2A_0523.

The pathway described above: Arginine and proline metabolism - Prochlorococcus marinus NATL2A
KEGG pathway pmn00330
Class: Metabolism > Amino acid metabolism

Modules complete in this genome
* Polyamine biosynthesis, arginine => agmatine => putrescine => spermidine (M00133)
* Proline biosynthesis, glutamate => proline (M00015)
